Organism: Mus musculus
Category: Metabolic
Propagated by homology from PW042609

Description
A triglyceride (TG, triacylglycerol, TAG, or triacylglyceride) is an ester derived from glycerol and three fatty acids. Triglycerides are the main constituents of body fat in humans and other animals, as well as vegetable fat. They are also present in the blood to enable the bidirectional transference of adipose fat and blood glucose from the liver, and are a major component of human skin oils. (Wikipedia) De novo biosynthesis of triglycerides is also known as the phosphatidic acid pathway, and it is mainly associated with the liver and adipose tissue. All membrane-localized enzymes are coloured dark green in the image. First, dihydroxyacetone phosphate (or glycerone phosphate) from glycolysis is used by the cytosolic enzyme glycerol-3-phosphate dehydrogenase [NAD(+)] to synthesize sn-glycerol 3-phosphate. Second, the mitochondrial outer membrane enzyme glycerol-3-phosphate acyltransferase esterifies an acyl-group to the sn-1 position of sn-glycerol 3-phosphate to form 1-acyl-sn-glycerol 3-phosphate (lysophosphatidic acid or LPA). The next three steps are localized to the endoplasmic reticulum membrane. The enzyme 1-acyl-sn-glycerol-3-phosphate acyltransferase converts LPA into phosphatidic acid (1,2-diacyl-sn-glycerol 3-phosphate) by esterifying an acyl-group to the sn-2 position of the glycerol backbone. Next, magnesium-dependent phosphatidate phosphatase catalyzes the conversion of phosphatidic acid into diacylglycerol. Last, the enzyme diacylglycerol O-acyltransferase synthesizes triacylglycerol from diacylglycerol and a fatty acyl-CoA.

Proteins
Glycerol-3-phosphate dehydrogenase [NAD(+)], cytoplasmic (Gpd1, P13707)

Metabolites
Coenzyme A; DG(i-22:0/15:0/0:0); Dihydroxyacetone phosphate; Glycerol 3-phosphate; Heneicosanoyl-CoA; Hydrogen Ion; Isodocosanoyl-CoA; LysoPA(i-22:0/0:0); NAD; NADH; PA(i-22:0/15:0); Pentadecanoyl-CoA; Phosphate; TG(i-22:0/15:0/21:0); Water

Reactions among these elements
1. Dihydroxyacetone phosphate + NADH => Glycerol 3-phosphate + NAD; enzyme: Glycerol-3-phosphate dehydrogenase [NAD(+)], cytoplasmic (Gpd1)
2. Isodocosanoyl-CoA + Glycerol 3-phosphate => Coenzyme A + LysoPA(i-22:0/0:0); enzyme: Glycerol-3-phosphate acyltransferase (Gpam)
3. LysoPA(i-22:0/0:0) + Pentadecanoyl-CoA => Coenzyme A + PA(i-22:0/15:0); enzyme: 1-Acyl-sn-glycerol-3-phosphate acyltransferase (Agpat2)
4. PA(i-22:0/15:0) + Water => DG(i-22:0/15:0/0:0) + Phosphate; enzyme: Phosphatidate phosphatase (Lpin1)
5. DG(i-22:0/15:0/0:0) + Heneicosanoyl-CoA => TG(i-22:0/15:0/21:0) + Coenzyme A; enzyme: Diacylglycerol O-acyltransferase

Pathway: De Novo Triacylglycerol Biosynthesis TG(i-22:0/15:0/21:0) (PW150487)